Aliivibrio_sp_A2_bc49_testmultiplegenomes (TheMEMOLab/SalmonMicrobialGenomeAtlas_SMGA): Unassigned
Organism: an organism or community that the file does not name
4 reactions and 3 genes.

1. Propinol Adenylate:Coa Ligase (AMP-Forming) Ec:6.2.1.17 Ec:6.2.1.1
   Propinol adenylate + CoA ⇌ AMP + H+ + Propanoyl-CoA  (cytosol)
   Genes: Aliivibrio_sp._A2_bc49__testmultiplegenomes.RAST.CDS.2620

2. ATP:(R)-Glycerate 3-Phosphotransferase Ec:2.7.1.31
   ATP + D-glycerate → 3-Phospho-D-glycerate + ADP + H+  (cytosol)
   Genes: Aliivibrio_sp._A2_bc49__testmultiplegenomes.RAST.CDS.119

3. Isocitrate:NADP+ Oxidoreductase (Decarboxylating) Ec:1.1.1.42
   Isocitrate + NADP+ ⇌ oxalatosuccinate(3-) + H+ + NADPH  (cytosol)
   Genes: Aliivibrio_sp._A2_bc49__testmultiplegenomes.RAST.CDS.486

4. Oxalosuccinate:NADP+ Oxidoreductase (Decarboxylating) Ec:1.1.1.42
   oxalatosuccinate(3-) + H+ → 2-Oxoglutarate + CO2  (cytosol)
   Genes: Aliivibrio_sp._A2_bc49__testmultiplegenomes.RAST.CDS.486